Sulfur metabolism in Prevotella sp. CAG:1058 (metagenomic species pangenome msp_0774)
Subsystem of Gut microbiome atlas model msp_0774, a genome-scale metabolic model of Prevotella sp. CAG:1058 (metagenomic species pangenome msp_0774). It holds 3 reactions.
The model file names no subsystems; reactions are grouped by the subsystem or pathway that their identifiers have in BiGG, VMH, KEGG or MetaCyc, so a group may be only a fragment of its pathway.

1. 3'-Phospho-5'-adenylyl sulfate 3'(2')-phosphohydrolase (rxn00360), EC 3.1.3.7
   H2O + 3-phosphoadenylylsulfate => Phosphate + H+ + APS  (cytosol)

2. Sulfur:oxygen oxidoreductase (rxn00565), EC 1.13.11.18
   H2O + O2 + S => H+ + Sulfite  (cytosol)

3. adenosine 3',5'-bisphosphate,sulfite:oxidized-thioredoxin oxidoreductase (rxn05239), EC 1.8.4.8
   3-phosphoadenylylsulfate + trdrd => Adenosine 3-5-bisphosphate + Sulfite + trdox  (cytosol)